Organism: Saccharomyces cerevisiae S288C
Source: YMDB

Reactions of these enzymes among the pathway's metabolites
1. PA(14:1(11Z)/14:1(11Z)) + Hydrogen Ion + Cytidine triphosphate => Pyrophosphate + CDP-DG(14:1(11Z)/14:1(11Z)); enzyme: Phosphatidate cytidylyltransferase (CDS1), Phosphatidate cytidylyltransferase, mitochondrial (TAM41)
2. CDP-DG(14:1(11Z)/14:1(11Z)) + Glycerol 3-phosphate => PGP(16:0/16:0) + Hydrogen Ion + Cytidine monophosphate; enzyme: CDP-diacylglycerol--glycerol-3-phosphate 3-phosphatidyltransferase (PGS1)
3. PGP(16:0/16:0) + water => phosphate + PG(16:0/16:0); enzyme: Phosphatidylglycerophosphatase GEP4, mitochondrial (GEP4)
4. PG(16:0/16:0) + CDP-DG(16:1(9Z)/22:0) => Cytidine monophosphate + Hydrogen Ion + CL(14:1(11Z)/14:1(11Z)/16:1(9Z)/22:0); enzyme: Cardiolipin synthase (CRD1)
5. CL(14:1(11Z)/14:1(11Z)/16:1(9Z)/22:0) => 1-MLCL(0:0/16:0/16:0/16:0); enzyme: Cld1p (N1P9W4)
6. 2-MLCL(16:0/16:0/16:0/0:0) => CL(14:1(11Z)/14:1(11Z)/16:1(9Z)/22:0); enzyme: Taz1p (N1NWI7)

Proteins
Probable 1-acyl-sn-glycerol-3-phosphate acyltransferase (SLC1, YDL052C, P33333); Glycerol-3-phosphate O-acyltransferase 1 (GPT1, YBL011W, P32784); Glycerol-3-phosphate O-acyltransferase 2 (GPT2, YKR067W, P36148); Lysophospholipid acyltransferase (ALE1, YOR175C, Q08548); CDP-diacylglycerol--glycerol-3-phosphate 3-phosphatidyltransferase (PGS1, YCL004W, P25578); Phosphatidate cytidylyltransferase (CDS1, YBR029C, P38221); Cardiolipin synthase (CRD1, YDL142C, Q07560); Lipase 5 (TGL5, YOR081C, Q12043); Lipase 4 (TGL4, YKR089C, P36165); Phosphatidylglycerophosphatase GEP4, mitochondrial (GEP4, YHR100C, P38812); Taz1p (N1NWI7); Cld1p (N1P9W4); Mitochondrial distribution and morphology protein 35 (MDM35, YKL053C-A, O60200); Mitochondrial distribution and morphology protein 10 (MDM10, YAL010C, P18409); Maintenance of mitochondrial morphology protein 1 (MMM1, YLL006W, P41800); Mitochondrial distribution and morphology protein 34 (MDM34, YGL219C, P53083); Phosphatidate cytidylyltransferase, mitochondrial (TAM41, YGR046W, P53230); Protein UPS1, mitochondrial (UPS1, YLR193C, Q05776); Lysophosphatidic acid:oleoyl-CoA acyltransferase 1 (LOA1, YPR139C, Q06508); Mitochondrial distribution and morphology protein 12 (MDM12, YOL009C, Q92328)

Metabolites
Coenzyme A; Glycerol 3-phosphate; Pyrophosphate; LPA(16:0/0:0); Cytidine triphosphate; Palmityl-CoA; Dihydroxyacetone phosphate; Cytidine monophosphate; NADPH; NADP; hexadec-2-enoyl-CoA; palmitoyl-CoA; hydron; water; phosphate; PA(16:0/16:1(9Z)); CL(14:1(11Z)/14:1(11Z)/16:1(9Z)/22:0); 1-MLCL(0:0/16:0/16:0/16:0); 2-MLCL(16:0/16:0/16:0/0:0); CDP-DG(14:1(11Z)/14:1(11Z)); CDP-DG(16:1(9Z)/22:0); PA(14:1(11Z)/14:1(11Z)); PGP(16:0/16:0); PG(16:0/16:0); Glycerone phosphate

Pathway: Cardiolipin Biosynthesis CL(14:1(11Z)/14:1(11Z)/16:1(9Z)/22:0) (PW009432)